Reactions with no subsystem in an organism or community that the file does not name (part 37 of 162)
Subsystem of consensus_com (YunliEricHsieh/IMIC), a genome-scale metabolic model of an organism or community that the file does not name. It holds 46886 reactions and 11786 genes.

8618. MNXR94841_c10
   H2O + MNXM5 + MNXM1633 → 2 MNXM1 + MNXM738702 + MNXM3473  (cytosol_10)
   Genes: HLX51_03970 or HLX51_04390 or HLX51_05120 or HLX51_07650 or HLX51_08970 or HLX51_09130 or HLX51_10095 or HLX51_13265 or HLX51_13760

8619. MNXR97400_c10
   MNXM1 + MNXM738702 + MNXM617 → MNXM5 + MNXM281  (cytosol_10)
   Genes: HLX51_05245 or HLX51_07875

8620. MNXR105380_c10
   H2O + MNXM5 + MNXM4183 → 2 MNXM1 + MNXM738702 + MNXM3287  (cytosol_10)
   Genes: HLX51_03970 or HLX51_04390 or HLX51_05120 or HLX51_07650 or HLX51_08970 or HLX51_09130 or HLX51_10095 or HLX51_13265 or HLX51_13760

8621. MNXR145409_c10
   MNXM1 + MNXM738702 + MNXM310 → MNXM5 + MNXM732880  (cytosol_10)
   Genes: HLX51_02035 or HLX51_02945

8622. MNXR94929_c10
   H2O + MNXM5 + MNXM730543 → 2 MNXM1 + MNXM738702 + MNXM730643  (cytosol_10)
   Genes: HLX51_03970 or HLX51_04390 or HLX51_05120 or HLX51_07650 or HLX51_08970 or HLX51_09130 or HLX51_10095 or HLX51_13265 or HLX51_13760

8623. MNXR147613_c10
   MNXM1 + MNXM73 + MNXM735704 → MNXM23 + MNXM729018  (cytosol_10)
   Genes: HLX51_12570

8624. MNXR113514_c10
   MNXM23 + MNXM361 → MNXM1 + H2O + MNXM1137652  (cytosol_10)
   Genes: HLX51_11060

8625. MNXR113514_c10_r
   MNXM1 + H2O + MNXM1137652 → MNXM23 + MNXM361  (cytosol_10)
   Genes: HLX51_11060

8626. MNXR191256_c10_r
   MNXM23 + MNXM732376 → MNXM1105058 + MNXM1105732  (cytosol_10)

8627. MNXR101667_c10
   MNXM1105058 + MNXM727276 + MNXM8 → MNXM13 + MNXM10 + MNXM1106156  (cytosol_10)
   Genes: HLX51_05850

8628. MNXR149252_c10_r
   MNXM1 + MNXM10 + MNXM5635 → MNXM8 + MNXM734595  (cytosol_10)
   Genes: HLX51_04610

8629. MNXR149252_c10
   MNXM8 + MNXM734595 → MNXM1 + MNXM10 + MNXM5635  (cytosol_10)
   Genes: HLX51_04610

8630. MNXR149285_c10_r
   MNXM1 + MNXM10 + MNXM732149 → MNXM8 + 2 MNXM726899  (cytosol_10)
   Genes: HLX51_10630

8631. MNXR149285_c10
   MNXM8 + 2 MNXM726899 → MNXM1 + MNXM10 + MNXM732149  (cytosol_10)
   Genes: HLX51_10630

8632. MNXR103375_c10_r
   2 MNXM1 + MNXM10 + MNXM2414 → H2O + MNXM8 + MNXM2149  (cytosol_10)
   Genes: HLX51_02285 or HLX51_03970 or HLX51_04020 or HLX51_04390 or HLX51_05120 or HLX51_05640 or HLX51_05850 or HLX51_07650 or HLX51_08970 or HLX51_09130 or HLX51_10095 or HLX51_13265 or HLX51_13760 or HLX51_13905

8633. MNXR103375_c10
   H2O + MNXM8 + MNXM2149 → 2 MNXM1 + MNXM10 + MNXM2414  (cytosol_10)
   Genes: HLX51_02285 or HLX51_03970 or HLX51_04020 or HLX51_04390 or HLX51_05120 or HLX51_05640 or HLX51_05850 or HLX51_07650 or HLX51_08970 or HLX51_09130 or HLX51_10095 or HLX51_13265 or HLX51_13760 or HLX51_13905

8634. MNXR110697_c10_r
   2 MNXM1 + MNXM10 + MNXM1949 → H2O + MNXM8 + MNXM434  (cytosol_10)
   Genes: HLX51_05775 or HLX51_09130 or HLX51_13760

8635. MNXR109737_c10
   MNXM9 + MNXM434 → MNXM280 + MNXM726339  (cytosol_10)
   Genes: HLX51_01760 or HLX51_05785

8636. MNXR190084_c10
   MNXM726339 + MNXM1104702 → H2O + MNXM3379  (cytosol_10)
   Genes: HLX51_04255

8637. MNXR110697_c10
   H2O + MNXM8 + MNXM434 → 2 MNXM1 + MNXM10 + MNXM1949  (cytosol_10)
   Genes: HLX51_05775 or HLX51_09130 or HLX51_13760

8638. MNXR191993_c10_r
   MNXM1 + MNXM10 + MNXM1105842 → MNXM8 + MNXM1104590  (cytosol_10)
   Genes: HLX51_06035

8639. MNXR191993_c10
   MNXM8 + MNXM1104590 → MNXM1 + MNXM10 + MNXM1105842  (cytosol_10)
   Genes: HLX51_06035

8640. MNXR110855_c10_r
   2 MNXM1 + MNXM10 + MNXM1475 → H2O + MNXM8 + MNXM2121  (cytosol_10)
   Genes: HLX51_03970 or HLX51_04390 or HLX51_05120 or HLX51_08970 or HLX51_10095 or HLX51_13265

8641. MNXR110855_c10
   H2O + MNXM8 + MNXM2121 → 2 MNXM1 + MNXM10 + MNXM1475  (cytosol_10)
   Genes: HLX51_03970 or HLX51_04390 or HLX51_05120 or HLX51_08970 or HLX51_10095 or HLX51_13265

8642. MNXR153353_c10_r
   MNXM1 + MNXM10 + MNXM733586 → MNXM8 + MNXM733956  (cytosol_10)
   Genes: HLX51_11365

8643. MNXR153353_c10
   MNXM8 + MNXM733956 → MNXM1 + MNXM10 + MNXM733586  (cytosol_10)
   Genes: HLX51_11365

8644. MNXR145167_c10_r
   MNXM1 + MNXM10 + MNXM1105946 → MNXM8 + MNXM729189  (cytosol_10)
   Genes: HLX51_04610

8645. MNXR145167_c10
   MNXM8 + MNXM729189 → MNXM1 + MNXM10 + MNXM1105946  (cytosol_10)
   Genes: HLX51_04610

8646. MNXR147857_c10_r
   MNXM1 + MNXM10 + MNXM733553 → MNXM8 + MNXM740827  (cytosol_10)
   Genes: HLX51_02945

8647. MNXR147857_c10
   MNXM8 + MNXM740827 → MNXM1 + MNXM10 + MNXM733553  (cytosol_10)
   Genes: HLX51_02945

8648. MNXR144969_c10_r
   MNXM1 + MNXM10 + MNXM741253 → MNXM8 + MNXM731218  (cytosol_10)
   Genes: HLX51_10895

8649. MNXR144969_c10
   MNXM8 + MNXM731218 → MNXM1 + MNXM10 + MNXM741253  (cytosol_10)
   Genes: HLX51_10895

8650. MNXR111262_c10_r
   2 MNXM1 + MNXM10 + MNXM737 → H2O + MNXM8 + MNXM2483  (cytosol_10)
   Genes: HLX51_02285 or HLX51_03970 or HLX51_04020 or HLX51_04390 or HLX51_05120 or HLX51_05640 or HLX51_05775 or HLX51_05850 or HLX51_07650 or HLX51_08970 or HLX51_09130 or HLX51_10095 or HLX51_13265 or HLX51_13760 or HLX51_13905

8651. MNXR111261_c10
   H2O + MNXM5 + MNXM2483 → 2 MNXM1 + MNXM738702 + MNXM737  (cytosol_10)
   Genes: HLX51_02785 or HLX51_13210

8652. MNXR188281_c10
   MNXM1 + MNXM3 + MNXM727276 + MNXM1747 → MNXM40333 + MNXM9 + MNXM1104182  (cytosol_10)
   Genes: HLX51_03205 and HLX51_03210

8653. MNXR188281_c10_r
   MNXM40333 + MNXM9 + MNXM1104182 → MNXM1 + MNXM3 + MNXM727276 + MNXM1747  (cytosol_10)
   Genes: HLX51_03205 and HLX51_03210

8654. MNXR107488_c10
   MNXM1 + MNXM1104774 + MNXM1747 → MNXM25 + MNXM1104182  (cytosol_10)
   Genes: HLX51_14835

8655. MNXR107488_c10_r
   MNXM25 + MNXM1104182 → MNXM1 + MNXM1104774 + MNXM1747  (cytosol_10)
   Genes: HLX51_14835

8656. MNXR107306_c10
   MNXM1104774 + MNXM731593 → MNXM25 + MNXM1104235  (cytosol_10)
   Genes: HLX51_07215 and HLX51_09305

8657. MNXR195397_c10_r
   MNXM1104235 → H2O + MNXM1137668  (cytosol_10)

8658. MNXR107306_c10_r
   MNXM25 + MNXM1104235 → MNXM1104774 + MNXM731593  (cytosol_10)
   Genes: HLX51_07215 and HLX51_09305

8659. MNXR152934_c10
   MNXM1104774 + MNXM1277 → MNXM727276 + MNXM735017  (cytosol_10)
   Genes: HLX51_05560

8660. MNXR154394_c10
   MNXM3 + MNXM727276 + MNXM1092445 → MNXM11 + MNXM728294 + MNXM1092446  (cytosol_10)
   Genes: HLX51_09190

8661. MNXR162554_c10
   H2O + MNXM1092446 → MNXM1 + MNXM727276 + MNXM1092445  (cytosol_10)

8662. MNXR146814_c10
   MNXM1 + MNXM738702 + MNXM728262 → MNXM5 + MNXM528  (cytosol_10)
   Genes: HLX51_06250 or HLX51_11105 or HLX51_14365

8663. MNXR109317_c10
   H2O + MNXM5 + MNXM831 → 2 MNXM1 + MNXM738702 + MNXM2800  (cytosol_10)
   Genes: HLX51_02285 or HLX51_03970 or HLX51_04390 or HLX51_05120 or HLX51_05640 or HLX51_08970 or HLX51_10095 or HLX51_13265 or HLX51_13760 or HLX51_13905

8664. MNXR152979_c10
   MNXM1 + H2O + MNXM2073 → MNXM729302 + MNXM737266  (cytosol_10)
   Genes: HLX51_06780

8665. MNXR152986_c10
   MNXM729302 + MNXM337 → MNXM1 + H2O + MNXM23 + MNXM188  (cytosol_10)
   Genes: HLX51_12605

8666. MNXR105316_c10_r
   MNXM1 + MNXM39 + MNXM188 → H2O + MNXM2265  (cytosol_10)
   Genes: HLX51_08115 or HLX51_14375 or HLX51_14830

8667. MNXR105316_c10
   H2O + MNXM2265 → MNXM1 + MNXM39 + MNXM188  (cytosol_10)
   Genes: HLX51_08115 or HLX51_14375 or HLX51_14830

8668. MNXR107657_c10
   MNXM1 + MNXM2085 → MNXM13 + MNXM577  (cytosol_10)

8669. MNXR107828_c10
   MNXM1 + H2O + MNXM728946 → MNXM729302 + MNXM1762  (cytosol_10)
   Genes: HLX51_10230

8670. MNXR108009_c10
   2 H2O + MNXM3 + MNXM1762 → 2 MNXM1 + MNXM40333 + MNXM9 + MNXM1760  (cytosol_10)
   Genes: HLX51_13180 and HLX51_13185

8671. MNXR107988_c10
   MNXM1 + MNXM1104774 + MNXM1107725 → MNXM25 + MNXM163785  (cytosol_10)
   Genes: HLX51_14835

8672. MNXR107541_c10
   MNXM163785 → H2O + MNXM1104182  (cytosol_10)
   Genes: HLX51_11195

8673. MNXR107541_c10_r
   H2O + MNXM1104182 → MNXM163785  (cytosol_10)
   Genes: HLX51_11195

8674. MNXR107988_c10_r
   MNXM25 + MNXM163785 → MNXM1 + MNXM1104774 + MNXM1107725  (cytosol_10)
   Genes: HLX51_14835

8675. MNXR188878_c10_r
   MNXM1104774 + MNXM40333 + MNXM9 → MNXM3 + MNXM727276 + MNXM25  (cytosol_10)
   Genes: HLX51_03205 and HLX51_03210

8676. MNXR145548_c10_r
   MNXM23 + MNXM25 → MNXM1104204  (cytosol_10)
   Genes: HLX51_02555 or HLX51_12710

8677. MNXR145622_c10_r
   MNXM1104204 → H2O + MNXM1792  (cytosol_10)
   Genes: HLX51_08955 or HLX51_13010

8678. MNXR191986_c10_r
   H2O + MNXM1792 → MNXM1108543  (cytosol_10)
   Genes: HLX51_02550

8679. MNXR145550_c10
   MNXM1108543 → MNXM23 + MNXM25  (cytosol_10)
   Genes: HLX51_12710

8680. MNXR154210_c10_r
   MNXM23 + MNXM148281 → MNXM1103847 + MNXM256  (cytosol_10)
   Genes: HLX51_08445

8681. MNXR173045_c10
   MNXM1 + MNXM738702 + MNXM1103847 → MNXM5 + MNXM734  (cytosol_10)
   Genes: HLX51_01750

8682. MNXR109407_c10
   MNXM5 + MNXM1994 → MNXM1 + MNXM738702 + MNXM831  (cytosol_10)
   Genes: HLX51_06035

8683. MNXR107872_c10
   MNXM1 + MNXM738702 + MNXM1103496 → MNXM5 + MNXM716  (cytosol_10)
   Genes: HLX51_03970 or HLX51_04390 or HLX51_05120 or HLX51_05640 or HLX51_05775 or HLX51_05850 or HLX51_07650 or HLX51_08970 or HLX51_09130 or HLX51_10095 or HLX51_13265 or HLX51_13760 or HLX51_13905

8684. MNXR109459_c10
   H2O + MNXM5 + MNXM4077 → 2 MNXM1 + MNXM738702 + MNXM3331  (cytosol_10)
   Genes: HLX51_02285 or HLX51_02785 or HLX51_03970 or HLX51_04390 or HLX51_05640 or HLX51_07650 or HLX51_08970 or HLX51_09130 or HLX51_10095 or HLX51_13210 or HLX51_13265 or HLX51_13760 or HLX51_13905

8685. MNXR107916_c10
   MNXM1 + MNXM738702 + MNXM1107985 → MNXM5 + MNXM735341  (cytosol_10)
   Genes: HLX51_06035

8686. MNXR109745_c10
   H2O + MNXM5 + MNXM6361 → 2 MNXM1 + MNXM738702 + MNXM6362  (cytosol_10)
   Genes: HLX51_02285 or HLX51_02785 or HLX51_03970 or HLX51_04390 or HLX51_05640 or HLX51_07650 or HLX51_08970 or HLX51_09130 or HLX51_10095 or HLX51_13210 or HLX51_13265 or HLX51_13760 or HLX51_13905

8687. MNXR108107_c10
   MNXM1 + MNXM738702 + MNXM735438 + MNXM4047 → H2O + MNXM5 + MNXM2260  (cytosol_10)
   Genes: HLX51_14390

8688. MNXR108107_c10_r
   H2O + MNXM5 + MNXM2260 → MNXM1 + MNXM738702 + MNXM735438 + MNXM4047  (cytosol_10)
   Genes: HLX51_14390

8689. MNXR145813_c10
   MNXM1 + 2 H2O + MNXM5613 → MNXM729302 + MNXM733981  (cytosol_10)
   Genes: HLX51_12285

8690. MNXR113603_c10
   MNXM729302 + MNXM69 → H2O + MNXM1984  (cytosol_10)

8691. MNXR100086_c10_r
   MNXM1 + MNXM738702 + MNXM20 + MNXM729302 → H2O + MNXM5 + MNXM741173  (cytosol_10)
   Genes: HLX51_03135

8692. MNXR109746_c10
   H2O + MNXM5 + MNXM4040 → 2 MNXM1 + MNXM738702 + MNXM4661  (cytosol_10)
   Genes: HLX51_02285 or HLX51_02785 or HLX51_03970 or HLX51_04390 or HLX51_05640 or HLX51_07650 or HLX51_08970 or HLX51_09130 or HLX51_10095 or HLX51_13210 or HLX51_13265 or HLX51_13760 or HLX51_13905

8693. MNXR108526_c10
   MNXM1 + MNXM738702 + MNXM2283 → MNXM5 + MNXM2865  (cytosol_10)
   Genes: HLX51_06035

8694. MNXR108526_c10_r
   MNXM5 + MNXM2865 → MNXM1 + MNXM738702 + MNXM2283  (cytosol_10)
   Genes: HLX51_06035

8695. MNXR108579_c10
   2 MNXM1 + 2 MNXM738702 + MNXM735438 + MNXM1182 → H2O + 2 MNXM5 + MNXM732203  (cytosol_10)
   Genes: HLX51_06135

8696. MNXR109771_c10
   H2O + MNXM5 + MNXM858 → 2 MNXM1 + MNXM738702 + MNXM573  (cytosol_10)
   Genes: HLX51_13210

8697. MNXR108581_c10
   MNXM1 + MNXM3 + MNXM1137660 → MNXM40333 + MNXM4296  (cytosol_10)
   Genes: HLX51_07720

8698. MNXR146317_c10
   MNXM40333 + MNXM741334 → H2O + MNXM735047 + MNXM729079  (cytosol_10)
   Genes: HLX51_01870 and HLX51_01875

8699. MNXR96117_c10_r
   MNXM40333 + MNXM735047 → MNXM1 + MNXM3 + MNXM432  (cytosol_10)
   Genes: HLX51_13120

8700. MNXR111074_c10
   MNXM1 + MNXM738702 + MNXM4534 → MNXM5 + MNXM2944  (cytosol_10)
   Genes: HLX51_06035

8701. MNXR111074_c10_r
   MNXM5 + MNXM2944 → MNXM1 + MNXM738702 + MNXM4534  (cytosol_10)
   Genes: HLX51_06035

8702. MNXR145918_c10
   2 MNXM1 + MNXM728213 → MNXM13 + MNXM730595  (cytosol_10)
   Genes: HLX51_04385

8703. MNXR148671_c10
   MNXM1 + MNXM738702 + MNXM735438 + MNXM733481 → H2O + MNXM5 + MNXM727308  (cytosol_10)
   Genes: HLX51_06380

8704. MNXR149288_c10
   MNXM5 + 2 MNXM726899 → MNXM1 + MNXM738702 + MNXM732149  (cytosol_10)
   Genes: HLX51_10630

8705. MNXR192162_c10
   MNXM1 + MNXM1103747 + MNXM1106084 → MNXM520 + MNXM740011  (cytosol_10)
   Genes: HLX51_11180

8706. MNXR192575_c10
   MNXM1103747 + MNXM520 → MNXM1106084 + MNXM1103787  (cytosol_10)
   Genes: HLX51_05835

8707. MNXR192575_c10_r
   MNXM1106084 + MNXM1103787 → MNXM1103747 + MNXM520  (cytosol_10)
   Genes: HLX51_05835

8708. MNXR192162_c10_r
   MNXM520 + MNXM740011 → MNXM1 + MNXM1103747 + MNXM1106084  (cytosol_10)
   Genes: HLX51_11180

8709. MNXR132730_c10
   2 MNXM1 + H2O + MNXM1015 → MNXM13 + MNXM729302 + MNXM9987  (cytosol_10)
   Genes: HLX51_05820 or HLX51_05825

8710. MNXR107070_c10_r
   MNXM729302 + MNXM2141 → MNXM741173 + MNXM255  (cytosol_10)
   Genes: HLX51_08090 and HLX51_08095 and HLX51_08100

8711. MNXR107069_c10
   MNXM3 + MNXM741173 + MNXM255 → MNXM1 + MNXM40333 + MNXM9 + MNXM3307  (cytosol_10)
   Genes: HLX51_08080

8712. MNXR146717_c10
   4 MNXM1 + MNXM726770 → 4 MNXM13 + MNXM1322  (cytosol_10)
   Genes: HLX51_07345

8713. MNXR134580_c10
   MNXM1 + H2O + MNXM1545 → MNXM13 + MNXM729302 + MNXM117  (cytosol_10)
   Genes: HLX51_13920

8714. MNXR105149_c10
   MNXM3 + MNXM60 + MNXM117 → MNXM1 + MNXM40333 + MNXM9 + MNXM1122  (cytosol_10)
   Genes: HLX51_00100 and HLX51_04185 or HLX51_10625 or HLX51_11205

8715. MNXR100810_c10
   MNXM1 + MNXM738702 + MNXM606 → H2O + MNXM5 + MNXM83  (cytosol_10)
   Genes: HLX51_12520

8716. MNXR109861_c10
   MNXM5 + MNXM582 → MNXM1 + MNXM738702 + MNXM936  (cytosol_10)
   Genes: HLX51_09275

8717. MNXR110325_c10
   MNXM1 + MNXM738702 + MNXM727079 → H2O + MNXM5 + MNXM734430  (cytosol_10)
   Genes: HLX51_13985

8718. MNXR145410_c10
   MNXM5 + MNXM732881 → MNXM1 + MNXM738702 + MNXM310  (cytosol_10)
   Genes: HLX51_02035 or HLX51_02945

8719. MNXR110326_c10
   MNXM1 + MNXM738702 + MNXM3639 → H2O + MNXM5 + MNXM114386  (cytosol_10)
   Genes: HLX51_13985

8720. MNXR110840_c10
   MNXM5 + MNXM726277 → MNXM1 + MNXM738702 + MNXM741595  (cytosol_10)
   Genes: HLX51_03360 or HLX51_09150

8721. MNXR110357_c10
   MNXM1 + MNXM738702 + MNXM3506 → MNXM5 + MNXM735225  (cytosol_10)
   Genes: HLX51_06035

8722. MNXR110848_c10
   MNXM5 + MNXM740839 → MNXM738702 + MNXM13 + MNXM728676  (cytosol_10)
   Genes: HLX51_12915

8723. MNXR159749_c10
   H2O + MNXM738702 → MNXM1093419  (cytosol_10)
   Genes: none (spontaneous)

8724. MNXR159752_c10
   MNXM1093419 → MNXM1093420  (cytosol_10)
   Genes: HLX51_09855

8725. MNXR159752_c10_r
   MNXM1093420 → MNXM1093419  (cytosol_10)
   Genes: HLX51_09855

8726. MNXR192003_c10
   MNXM738702 + 2 MNXM735438 + 2 MNXM1107902 → MNXM1 + MNXM5 + 2 MNXM732398  (cytosol_10)
   Genes: HLX51_11365

8727. MNXR141366_c10
   MNXM1 + MNXM738702 + MNXM4498 → MNXM5 + MNXM739671  (cytosol_10)
   Genes: HLX51_06035

8728. MNXR153351_c10
   MNXM5 + MNXM733956 → MNXM1 + MNXM738702 + MNXM733586  (cytosol_10)
   Genes: HLX51_11365

8729. MNXR110394_c10
   MNXM1 + MNXM738702 + MNXM2221 → H2O + MNXM5 + MNXM740627  (cytosol_10)
   Genes: HLX51_13985

8730. MNXR111077_c10
   H2O + MNXM5 + MNXM2283 → 2 MNXM1 + MNXM738702 + MNXM726760  (cytosol_10)
   Genes: HLX51_13210

8731. MNXR151576_c10
   MNXM1 + MNXM20 + MNXM799 → MNXM23 + MNXM13 + MNXM727528  (cytosol_10)
   Genes: HLX51_05560

8732. MNXR95698_c10_r
   MNXM23 + MNXM741173 → MNXM1105732 + MNXM20  (cytosol_10)
   Genes: HLX51_04770 or HLX51_07260

8733. MNXR154647_c10_r
   MNXM1105732 + MNXM37 → H2O + MNXM1092537  (cytosol_10)

8734. MNXR154647_c10
   H2O + MNXM1092537 → MNXM1105732 + MNXM37  (cytosol_10)

8735. MNXR123344_c10_r
   MNXM1105732 + MNXM1108206 → H2O + MNXM40494  (cytosol_10)

8736. MNXR123344_c10
   H2O + MNXM40494 → MNXM1105732 + MNXM1108206  (cytosol_10)

8737. MNXR137141_c10_r
   MNXM1105732 + MNXM738804 → MNXM1 + H2O + MNXM8868  (cytosol_10)

8738. MNXR146766_c10
   MNXM1 + MNXM738702 + MNXM735438 + MNXM731637 → H2O + MNXM5 + MNXM586  (cytosol_10)
   Genes: HLX51_04545

8739. MNXR152989_c10
   MNXM1 + MNXM738702 + MNXM735438 + MNXM586 → H2O + MNXM5 + MNXM738452  (cytosol_10)
   Genes: HLX51_04545

8740. MNXR152666_c10
   MNXM5 + MNXM733097 → MNXM1 + MNXM738702 + MNXM728603  (cytosol_10)
   Genes: HLX51_03375 or HLX51_03980 or HLX51_06325 or HLX51_08350 or HLX51_08415 or HLX51_09190 or HLX51_11220

8741. MNXR97525_c10
   MNXM1 + MNXM738702 + MNXM606 → H2O + MNXM5 + MNXM132  (cytosol_10)
   Genes: HLX51_12520

8742. MNXR111770_c10
   MNXM132 → MNXM1 + MNXM11 + MNXM3288  (cytosol_10)

8743. MNXR110946_c10
   MNXM1 + MNXM726805 → H2O + MNXM1091615  (cytosol_10)
   Genes: HLX51_06645

8744. MNXR192215_c10
   MNXM1 + MNXM738702 + MNXM735438 + MNXM3358 → H2O + MNXM5 + MNXM1108193  (cytosol_10)
   Genes: HLX51_10150

8745. MNXR192215_c10_r
   H2O + MNXM5 + MNXM1108193 → MNXM1 + MNXM738702 + MNXM735438 + MNXM3358  (cytosol_10)
   Genes: HLX51_10150

8746. MNXR145327_c10
   MNXM1 + MNXM731940 + MNXM727677 → MNXM13 + MNXM727386 + MNXM740696  (cytosol_10)
   Genes: HLX51_03375 or HLX51_03980 or HLX51_06325 or HLX51_08350 or HLX51_08415 or HLX51_09190 or HLX51_11220 or HLX51_13975 or HLX51_13985

8747. MNXR152672_c10_r
   MNXM1 + MNXM738702 + MNXM727386 → MNXM5 + MNXM728726  (cytosol_10)
   Genes: HLX51_03375 or HLX51_03980 or HLX51_06325 or HLX51_08350 or HLX51_08415 or HLX51_09190 or HLX51_11220

8748. MNXR152676_c10
   MNXM5 + MNXM733050 → MNXM1 + MNXM738702 + MNXM728607  (cytosol_10)
   Genes: HLX51_03375 or HLX51_03980 or HLX51_06325 or HLX51_08350 or HLX51_08415 or HLX51_09190 or HLX51_11220

8749. MNXR149087_c10
   MNXM1 + MNXM738702 + MNXM728724 → MNXM5 + MNXM728548  (cytosol_10)
   Genes: HLX51_03375 or HLX51_03980 or HLX51_06325 or HLX51_08350 or HLX51_08415 or HLX51_09190 or HLX51_11220 or HLX51_01050

8750. MNXR152672_c10
   MNXM5 + MNXM728726 → MNXM1 + MNXM738702 + MNXM727386  (cytosol_10)
   Genes: HLX51_03375 or HLX51_03980 or HLX51_06325 or HLX51_08350 or HLX51_08415 or HLX51_09190 or HLX51_11220

8751. MNXR149069_c10
   MNXM1 + MNXM738702 + MNXM728591 → MNXM5 + MNXM728540  (cytosol_10)
   Genes: HLX51_03375 or HLX51_03980 or HLX51_06325 or HLX51_08350 or HLX51_08415 or HLX51_09190 or HLX51_11220 or HLX51_01050

8752. MNXR152659_c10
   MNXM5 + MNXM733306 → MNXM1 + MNXM738702 + MNXM728599  (cytosol_10)
   Genes: HLX51_03375 or HLX51_03980 or HLX51_06325 or HLX51_08350 or HLX51_08415 or HLX51_09190 or HLX51_11220

8753. MNXR148728_c10
   MNXM1 + MNXM738702 + MNXM728706 → MNXM5 + MNXM728734  (cytosol_10)
   Genes: HLX51_01050

8754. MNXR152680_c10
   MNXM5 + MNXM725897 → MNXM1 + MNXM738702 + MNXM728611  (cytosol_10)
   Genes: HLX51_03375 or HLX51_03980 or HLX51_06325 or HLX51_08350 or HLX51_08415 or HLX51_09190 or HLX51_11220

8755. MNXR149094_c10
   MNXM1 + MNXM738702 + MNXM728711 → MNXM5 + MNXM728536  (cytosol_10)
   Genes: HLX51_03375 or HLX51_03980 or HLX51_06325 or HLX51_08350 or HLX51_08415 or HLX51_09190 or HLX51_11220 or HLX51_01050

8756. MNXR152663_c10
   MNXM5 + MNXM728567 → MNXM1 + MNXM738702 + MNXM728615  (cytosol_10)
   Genes: HLX51_03375 or HLX51_03980 or HLX51_06325 or HLX51_08350 or HLX51_08415 or HLX51_09190 or HLX51_11220

8757. MNXR148949_c10
   MNXM1 + MNXM738702 + MNXM728708 → MNXM5 + MNXM726235  (cytosol_10)
   Genes: HLX51_03375 or HLX51_03980 or HLX51_06325 or HLX51_08350 or HLX51_08415 or HLX51_09190 or HLX51_11220 or HLX51_01050

8758. MNXR147413_c10
   MNXM5 + MNXM731619 → MNXM1 + MNXM738702 + MNXM1105946  (cytosol_10)
   Genes: HLX51_01045 or HLX51_03990

8759. MNXR145335_c10_r
   MNXM727276 + MNXM1105946 → MNXM1104266 + MNXM729261  (cytosol_10)
   Genes: HLX51_01105 and HLX51_03200 or HLX51_03985 or HLX51_11945 or HLX51_13790 or HLX51_14530

8760. MNXR145335_c10
   MNXM1104266 + MNXM729261 → MNXM727276 + MNXM1105946  (cytosol_10)
   Genes: HLX51_01105 and HLX51_03200 or HLX51_03985 or HLX51_11945 or HLX51_13790 or HLX51_14530

8761. MNXR147413_c10_r
   MNXM1 + MNXM738702 + MNXM1105946 → MNXM5 + MNXM731619  (cytosol_10)
   Genes: HLX51_01045 or HLX51_03990

8762. MNXR147860_c10
   MNXM5 + MNXM740827 → MNXM1 + MNXM738702 + MNXM733553  (cytosol_10)
   Genes: HLX51_02945

8763. MNXR149077_c10
   MNXM1 + MNXM738702 + MNXM733433 → MNXM5 + MNXM728618  (cytosol_10)
   Genes: HLX51_03375 or HLX51_03980 or HLX51_06325 or HLX51_08350 or HLX51_08415 or HLX51_09190 or HLX51_11220 or HLX51_01050

8764. MNXR95038_c10
   MNXM5 + MNXM732410 → MNXM738702 + MNXM13 + MNXM730540  (cytosol_10)
   Genes: HLX51_12915

8765. MNXR134428_c10
   MNXM738702 + MNXM4027 → MNXM5 + MNXM9 + MNXM1453  (cytosol_10)
   Genes: HLX51_12330

8766. MNXR111838_c10
   H2O + MNXM5 + MNXM2968 → 2 MNXM1 + MNXM738702 + MNXM5656  (cytosol_10)
   Genes: HLX51_03970 or HLX51_04390 or HLX51_05120 or HLX51_07650 or HLX51_08970 or HLX51_09130 or HLX51_10095 or HLX51_13265 or HLX51_13760

8767. MNXR149059_c10
   MNXM1 + MNXM738702 + MNXM728716 → MNXM5 + MNXM728621  (cytosol_10)
   Genes: HLX51_03375 or HLX51_03980 or HLX51_06325 or HLX51_08350 or HLX51_08415 or HLX51_09190 or HLX51_11220 or HLX51_01050

8768. MNXR112467_c10
   MNXM5 + MNXM738759 → MNXM1 + MNXM738702 + MNXM2593  (cytosol_10)
   Genes: HLX51_13625

8769. MNXR100757_c10
   2 MNXM1 + 2 MNXM169 → 2 MNXM178 + MNXM1108018  (cytosol_10)
   Genes: HLX51_09085 and HLX51_10890 and HLX51_12330

8770. MNXR96986_c10
   MNXM1 + MNXM124865 + MNXM737787 → H2O + MNXM738068  (cytosol_10)
   Genes: HLX51_06885

8771. MNXR104380_c10
   MNXM738068 + MNXM820 → MNXM1 + MNXM25 + MNXM319  (cytosol_10)
   Genes: HLX51_06890 or HLX51_07395

8772. MNXR147292_c10
   MNXM1 + MNXM738702 + MNXM162559 → MNXM5 + MNXM729096  (cytosol_10)
   Genes: HLX51_01050

8773. MNXR191122_c10
   MNXM5 + MNXM162 → MNXM738702 + MNXM13 + MNXM20  (cytosol_10)

8774. MNXR190926_c10
   MNXM20 + MNXM1104802 → MNXM916 + MNXM331  (cytosol_10)

8775. MNXR100288_c10
   MNXM331 → MNXM741173  (cytosol_10)
   Genes: HLX51_08785

8776. MNXR145080_c10
   MNXM3 + MNXM741173 + MNXM90886 → MNXM11 + MNXM728294 + MNXM731032  (cytosol_10)
   Genes: HLX51_10370

8777. MNXR190676_c10
   H2O + MNXM728294 → MNXM168 + MNXM1104056  (cytosol_10)
   Genes: HLX51_04990

8778. MNXR143581_c10
   MNXM1104056 + MNXM5511 → MNXM733314 + MNXM5412  (cytosol_10)
   Genes: HLX51_13475

8779. MNXR143581_c10_r
   MNXM733314 + MNXM5412 → MNXM1104056 + MNXM5511  (cytosol_10)
   Genes: HLX51_13475

8780. MNXR189820_c10_r
   MNXM1104056 → MNXM1103205  (cytosol_10)
   Genes: HLX51_02645 or HLX51_04210

8781. MNXR189834_c10_r
   MNXM1103205 + MNXM1102325 → MNXM9 + MNXM733458  (cytosol_10)
   Genes: HLX51_04205

8782. MNXR189834_c10
   MNXM9 + MNXM733458 → MNXM1103205 + MNXM1102325  (cytosol_10)
   Genes: HLX51_04205

8783. MNXR146176_c10
   MNXM9 + MNXM647 → MNXM733114 + MNXM1108138  (cytosol_10)

8784. MNXR146176_c10_r
   MNXM733114 + MNXM1108138 → MNXM9 + MNXM647  (cytosol_10)

8785. MNXR146182_c10
   MNXM9 + MNXM935 → MNXM732487 + MNXM1108138  (cytosol_10)
   Genes: HLX51_04205

8786. MNXR146182_c10_r
   MNXM732487 + MNXM1108138 → MNXM9 + MNXM935  (cytosol_10)
   Genes: HLX51_04205

8787. MNXR133772_c10
   MNXM9 + MNXM1103104 → MNXM158 + MNXM1103205  (cytosol_10)
   Genes: HLX51_03810

8788. MNXR173048_c10_r
   MNXM158 + MNXM1108051 → H2O + MNXM1103104  (cytosol_10)
   Genes: HLX51_06250

8789. MNXR190954_c10
   MNXM1103104 + MNXM452 → MNXM1 + MNXM1104823 + MNXM572  (cytosol_10)
   Genes: HLX51_06245

8790. MNXR147928_c10
   MNXM1 + H2O + MNXM726964 → MNXM23 + MNXM729302 + MNXM96537  (cytosol_10)
   Genes: HLX51_04075 or HLX51_06890 or HLX51_07395 or HLX51_10035

8791. MNXR96100_c10_r
   MNXM23 + MNXM1108206 → MNXM1105732 + MNXM46  (cytosol_10)
   Genes: HLX51_10500

8792. MNXR154652_c10_r
   MNXM1105732 + MNXM142 → H2O + MNXM1092536  (cytosol_10)

8793. MNXR154652_c10
   H2O + MNXM1092536 → MNXM1105732 + MNXM142  (cytosol_10)

8794. MNXR154654_c10_r
   MNXM1105732 + MNXM29 → H2O + MNXM1092540  (cytosol_10)

8795. MNXR154654_c10
   H2O + MNXM1092540 → MNXM1105732 + MNXM29  (cytosol_10)

8796. MNXR137143_c10_r
   MNXM1105732 + MNXM741173 → H2O + MNXM8263  (cytosol_10)

8797. MNXR137143_c10
   H2O + MNXM8263 → MNXM1105732 + MNXM741173  (cytosol_10)

8798. MNXR154655_c10_r
   MNXM1105732 + MNXM1106762 → H2O + MNXM1092539  (cytosol_10)

8799. MNXR154655_c10
   H2O + MNXM1092539 → MNXM1105732 + MNXM1106762  (cytosol_10)

8800. MNXR154656_c10_r
   MNXM1105732 + MNXM1107769 → H2O + MNXM1092538  (cytosol_10)

8801. MNXR154656_c10
   H2O + MNXM1092538 → MNXM1105732 + MNXM1107769  (cytosol_10)

8802. MNXR109738_c10_r
   MNXM1105732 + MNXM434 → MNXM23 + MNXM282  (cytosol_10)
   Genes: HLX51_05855

8803. MNXR146938_c10_r
   MNXM23 + MNXM69 → MNXM894  (cytosol_10)

8804. MNXR146938_c10
   MNXM894 → MNXM23 + MNXM69  (cytosol_10)

8805. MNXR105217_c10_r
   MNXM23 + MNXM199 → MNXM1105732 + MNXM732866  (cytosol_10)
   Genes: HLX51_11390

8806. MNXR145814_c10_r
   MNXM1105732 + MNXM729302 → MNXM1 + 2 H2O + MNXM5613  (cytosol_10)
   Genes: HLX51_12285

8807. MNXR148215_c10
   MNXM1 + H2O + MNXM726955 → MNXM23 + MNXM729302 + MNXM161585  (cytosol_10)
   Genes: HLX51_04075 or HLX51_06890 or HLX51_07395 or HLX51_10035

8808. MNXR106336_c10_r
   2 MNXM23 → MNXM2196  (cytosol_10)
   Genes: HLX51_08335

8809. MNXR106336_c10
   MNXM2196 → 2 MNXM23  (cytosol_10)
   Genes: HLX51_08335

8810. MNXR106486_c10_r
   MNXM23 + MNXM46 → MNXM1522  (cytosol_10)
   Genes: HLX51_08335

8811. MNXR106486_c10
   MNXM1522 → MNXM23 + MNXM46  (cytosol_10)
   Genes: HLX51_08335

8812. MNXR96943_c10_r
   MNXM23 + MNXM729302 + MNXM735173 → H2O + MNXM927  (cytosol_10)
   Genes: HLX51_04075 or HLX51_06890 or HLX51_07395 or HLX51_10035

8813. MNXR96943_c10
   H2O + MNXM927 → MNXM23 + MNXM729302 + MNXM735173  (cytosol_10)
   Genes: HLX51_04075 or HLX51_06890 or HLX51_07395 or HLX51_10035

8814. MNXR190694_c10_r
   MNXM23 + MNXM1705 → MNXM1103847 + MNXM256  (cytosol_10)
   Genes: HLX51_01755 and HLX51_01760 or HLX51_05785

8815. MNXR188297_c10
   MNXM1103847 → MNXM1638  (cytosol_10)
   Genes: HLX51_01750

8816. MNXR188297_c10_r
   MNXM1638 → MNXM1103847  (cytosol_10)
   Genes: HLX51_01750

8817. MNXR151559_c10_r
   MNXM726902 + MNXM256 → MNXM159 + MNXM1705  (cytosol_10)
   Genes: HLX51_01755 and HLX51_01760 or HLX51_05785

8818. MNXR142260_c10_r
   MNXM256 + MNXM740145 → MNXM1024 + MNXM739354  (cytosol_10)
   Genes: HLX51_09080 and HLX51_09085

8819. MNXR135305_c10
   MNXM1 + MNXM1024 + MNXM1103447 → MNXM13 + MNXM738205  (cytosol_10)
   Genes: HLX51_09080 and HLX51_09085

8820. MNXR135216_c10_r
   MNXM727276 + MNXM738205 → MNXM1105985 + MNXM1277  (cytosol_10)
   Genes: HLX51_10890

8821. MNXR190920_c10_r
   MNXM1105985 + MNXM1277 → MNXM727276 + MNXM9096  (cytosol_10)

8822. MNXR154396_c10
   MNXM3 + MNXM727276 + MNXM1092448 → MNXM11 + MNXM728294 + MNXM1092449  (cytosol_10)
   Genes: HLX51_09190

8823. MNXR162556_c10
   H2O + MNXM1092449 → MNXM1 + MNXM727276 + MNXM1092448  (cytosol_10)

8824. MNXR145079_c10
   MNXM1 + MNXM738702 + MNXM731037 → MNXM5 + MNXM1453 + MNXM90886  (cytosol_10)
   Genes: HLX51_07340

8825. MNXR173084_c10
   MNXM5 + MNXM3963 → MNXM738702 + MNXM13 + MNXM20  (cytosol_10)

8826. MNXR148082_c10
   MNXM733010 + MNXM20 → MNXM741173 + MNXM894  (cytosol_10)
   Genes: HLX51_05375

8827. MNXR95852_c10
   MNXM741173 + MNXM1456 → MNXM20 + MNXM1482  (cytosol_10)
   Genes: HLX51_11140 or HLX51_14815

8828. MNXR100642_c10
   H2O + MNXM1482 → MNXM9 + MNXM1281  (cytosol_10)
   Genes: HLX51_03150 or HLX51_11145

8829. MNXR147964_c10
   MNXM8 + MNXM1281 → MNXM1 + MNXM10 + MNXM735455  (cytosol_10)
   Genes: HLX51_07160

8830. MNXR191302_c10_r
   MNXM1 + MNXM10 + MNXM731117 → MNXM8 + MNXM1106940  (cytosol_10)
   Genes: HLX51_04610

8831. MNXR191300_c10
   MNXM1106940 → H2O + MNXM731119  (cytosol_10)
   Genes: HLX51_04005

8832. MNXR191300_c10_r
   H2O + MNXM731119 → MNXM1106940  (cytosol_10)
   Genes: HLX51_04005

8833. MNXR191302_c10
   MNXM8 + MNXM1106940 → MNXM1 + MNXM10 + MNXM731117  (cytosol_10)
   Genes: HLX51_04610

8834. MNXR191306_c10_r
   MNXM1 + MNXM10 + MNXM731112 → MNXM8 + MNXM1106938  (cytosol_10)
   Genes: HLX51_04610

8835. MNXR191304_c10
   MNXM1106938 → H2O + MNXM731114  (cytosol_10)
   Genes: HLX51_04005

8836. MNXR191304_c10_r
   H2O + MNXM731114 → MNXM1106938  (cytosol_10)
   Genes: HLX51_04005

8837. MNXR191306_c10
   MNXM8 + MNXM1106938 → MNXM1 + MNXM10 + MNXM731112  (cytosol_10)
   Genes: HLX51_04610

8838. MNXR191310_c10_r
   MNXM1 + MNXM10 + MNXM731107 → MNXM8 + MNXM1106936  (cytosol_10)
   Genes: HLX51_04610

8839. MNXR191308_c10
   MNXM1106936 → H2O + MNXM731109  (cytosol_10)
   Genes: HLX51_04005

8840. MNXR191308_c10_r
   H2O + MNXM731109 → MNXM1106936  (cytosol_10)
   Genes: HLX51_04005

8841. MNXR191310_c10
   MNXM8 + MNXM1106936 → MNXM1 + MNXM10 + MNXM731107  (cytosol_10)
   Genes: HLX51_04610

8842. MNXR111673_c10_r
   MNXM1 + MNXM10 + MNXM738151 → MNXM8 + MNXM738112  (cytosol_10)
   Genes: HLX51_04610

8843. MNXR111673_c10
   MNXM8 + MNXM738112 → MNXM1 + MNXM10 + MNXM738151  (cytosol_10)
   Genes: HLX51_04610

8844. MNXR95733_c10_r
   2 MNXM1 + MNXM10 + MNXM1043 → H2O + MNXM8 + MNXM7260  (cytosol_10)
   Genes: HLX51_03970 or HLX51_04390 or HLX51_05120 or HLX51_07650 or HLX51_08970 or HLX51_09130 or HLX51_10095 or HLX51_13265 or HLX51_13760

8845. MNXR95733_c10
   H2O + MNXM8 + MNXM7260 → 2 MNXM1 + MNXM10 + MNXM1043  (cytosol_10)
   Genes: HLX51_03970 or HLX51_04390 or HLX51_05120 or HLX51_07650 or HLX51_08970 or HLX51_09130 or HLX51_10095 or HLX51_13265 or HLX51_13760

8846. MNXR135721_c10
   MNXM3 + MNXM1043 + MNXM740696 → MNXM1 + MNXM11 + MNXM728294 + MNXM728618  (cytosol_10)
   Genes: HLX51_10635

8847. MNXR108813_c10
   3 MNXM1 + 3 MNXM738702 + 3 MNXM735438 + MNXM114318 → 4 H2O + 3 MNXM5 + MNXM13 + MNXM810  (cytosol_10)
   Genes: HLX51_12915

8848. MNXR173194_c10
   MNXM5 + MNXM737068 → MNXM1 + MNXM738702 + MNXM146363  (cytosol_10)
   Genes: HLX51_02035 or HLX51_02945

8849. MNXR173194_c10_r
   MNXM1 + MNXM738702 + MNXM146363 → MNXM5 + MNXM737068  (cytosol_10)
   Genes: HLX51_02035 or HLX51_02945

8850. MNXR173195_c10
   MNXM5 + MNXM737068 → MNXM1 + MNXM738702 + MNXM5071  (cytosol_10)
   Genes: HLX51_02035 or HLX51_02945

8851. MNXR149638_c10
   MNXM1 + MNXM738702 + MNXM735438 + MNXM2787 → H2O + MNXM5 + MNXM4499  (cytosol_10)
   Genes: HLX51_06380

8852. MNXR173234_c10
   MNXM5 + MNXM740330 → MNXM1 + MNXM738702 + MNXM730690  (cytosol_10)
   Genes: HLX51_02945

8853. MNXR135618_c10
   MNXM1 + MNXM733032 + MNXM728269 → MNXM1102128 + MNXM1136  (cytosol_10)
   Genes: HLX51_00365

8854. MNXR189886_c10_r
   MNXM1 + MNXM1102128 + MNXM1105881 → H2O + MNXM1104529  (cytosol_10)
   Genes: HLX51_14085

8855. MNXR146659_c10
   MNXM1104529 + MNXM732173 → MNXM1 + MNXM1102128 + MNXM728116  (cytosol_10)
   Genes: HLX51_10745

8856. MNXR188974_c10_r
   MNXM40333 + MNXM1102128 → MNXM3 + MNXM1104823  (cytosol_10)
   Genes: HLX51_10580 or HLX51_10935 or (HLX51_10580 and HLX51_10935)

8857. MNXR95256_c10
   MNXM3 + MNXM730 → MNXM40333 + MNXM1384  (cytosol_10)
   Genes: HLX51_11275

8858. MNXR95530_c10
   MNXM1 + MNXM738702 + MNXM1384 → MNXM5 + MNXM9 + MNXM1062  (cytosol_10)
   Genes: HLX51_11265

8859. MNXR173235_c10
   MNXM5 + MNXM740330 → MNXM1 + MNXM738702 + MNXM735718  (cytosol_10)
   Genes: HLX51_02945

8860. MNXR111417_c10
   MNXM1 + MNXM1104266 + MNXM5523 → MNXM26 + MNXM738113  (cytosol_10)
   Genes: HLX51_11935 and HLX51_11940

8861. MNXR108502_c10_r
   MNXM26 + MNXM725881 → MNXM1 + MNXM1104266 + MNXM733969  (cytosol_10)
   Genes: HLX51_02285 or HLX51_03970 or HLX51_04390 or HLX51_05120 or HLX51_05640 or HLX51_07650 or HLX51_08970 or HLX51_09130 or HLX51_10095 or HLX51_13265 or HLX51_13760 or HLX51_13905

8862. MNXR190503_c10
   MNXM1104266 + MNXM1104435 → MNXM727276 + MNXM1103776  (cytosol_10)
   Genes: HLX51_01105 and HLX51_03200 or HLX51_03985 or HLX51_11945 or HLX51_13790 or HLX51_14530

8863. MNXR95202_c10_r
   MNXM727276 + MNXM1103776 → MNXM1104266 + MNXM164739  (cytosol_10)

8864. MNXR152741_c10
   MNXM1104266 + MNXM738259 → MNXM1106093 + MNXM96075  (cytosol_10)
   Genes: HLX51_04185 or HLX51_11205

8865. MNXR107087_c10
   3 MNXM1 + 3 MNXM1106093 + MNXM1102789 → 4 MNXM727276 + 3 MNXM13 + MNXM727324  (cytosol_10)
   Genes: HLX51_09730

8866. MNXR152932_c10
   MNXM727276 + MNXM735018 → MNXM1104774 + MNXM1277  (cytosol_10)
   Genes: HLX51_10890

8867. MNXR100066_c10
   MNXM8 + MNXM1277 → MNXM1 + MNXM1024 + MNXM10  (cytosol_10)

8868. MNXR95735_c10_r
   2 MNXM1 + MNXM402 + MNXM10 → H2O + MNXM8 + MNXM11432  (cytosol_10)
   Genes: HLX51_03970 or HLX51_04390 or HLX51_05120 or HLX51_07650 or HLX51_08970 or HLX51_09130 or HLX51_10095 or HLX51_13265 or HLX51_13760

8869. MNXR95735_c10
   H2O + MNXM8 + MNXM11432 → 2 MNXM1 + MNXM402 + MNXM10  (cytosol_10)
   Genes: HLX51_03970 or HLX51_04390 or HLX51_05120 or HLX51_07650 or HLX51_08970 or HLX51_09130 or HLX51_10095 or HLX51_13265 or HLX51_13760

8870. MNXR95737_c10_r
   2 MNXM1 + MNXM314 + MNXM10 → H2O + MNXM8 + MNXM13002  (cytosol_10)
   Genes: HLX51_03970 or HLX51_04390 or HLX51_05120 or HLX51_07650 or HLX51_08970 or HLX51_09130 or HLX51_10095 or HLX51_13265 or HLX51_13760

8871. MNXR95737_c10
   H2O + MNXM8 + MNXM13002 → 2 MNXM1 + MNXM314 + MNXM10  (cytosol_10)
   Genes: HLX51_03970 or HLX51_04390 or HLX51_05120 or HLX51_07650 or HLX51_08970 or HLX51_09130 or HLX51_10095 or HLX51_13265 or HLX51_13760

8872. MNXR152954_c10_r
   2 MNXM1 + MNXM10 + MNXM3382 → H2O + MNXM8 + MNXM730613  (cytosol_10)
   Genes: HLX51_03970 or HLX51_04390 or HLX51_05120 or HLX51_07650 or HLX51_08970 or HLX51_09130 or HLX51_10095 or HLX51_13265 or HLX51_13760

8873. MNXR152954_c10
   H2O + MNXM8 + MNXM730613 → 2 MNXM1 + MNXM10 + MNXM3382  (cytosol_10)
   Genes: HLX51_03970 or HLX51_04390 or HLX51_05120 or HLX51_07650 or HLX51_08970 or HLX51_09130 or HLX51_10095 or HLX51_13265 or HLX51_13760

8874. MNXR95759_c10_r
   2 MNXM1 + MNXM10 + MNXM7416 → H2O + MNXM8 + MNXM8711  (cytosol_10)
   Genes: HLX51_03970 or HLX51_04390 or HLX51_05120 or HLX51_07650 or HLX51_08970 or HLX51_09130 or HLX51_10095 or HLX51_13265 or HLX51_13760

8875. MNXR95759_c10
   H2O + MNXM8 + MNXM8711 → 2 MNXM1 + MNXM10 + MNXM7416  (cytosol_10)
   Genes: HLX51_03970 or HLX51_04390 or HLX51_05120 or HLX51_07650 or HLX51_08970 or HLX51_09130 or HLX51_10095 or HLX51_13265 or HLX51_13760

8876. MNXR95760_c10_r
   2 MNXM1 + MNXM10 + MNXM750 → H2O + MNXM8 + MNXM2705  (cytosol_10)
   Genes: HLX51_02285 or HLX51_03970 or HLX51_04020 or HLX51_04390 or HLX51_05120 or HLX51_05640 or HLX51_05850 or HLX51_07650 or HLX51_08970 or HLX51_09130 or HLX51_10095 or HLX51_13265 or HLX51_13760 or HLX51_13905

8877. MNXR95760_c10
   H2O + MNXM8 + MNXM2705 → 2 MNXM1 + MNXM10 + MNXM750  (cytosol_10)
   Genes: HLX51_02285 or HLX51_03970 or HLX51_04020 or HLX51_04390 or HLX51_05120 or HLX51_05640 or HLX51_05850 or HLX51_07650 or HLX51_08970 or HLX51_09130 or HLX51_10095 or HLX51_13265 or HLX51_13760 or HLX51_13905

8878. MNXR95761_c10_r
   2 MNXM1 + MNXM10 + MNXM12480 → H2O + MNXM8 + MNXM19927  (cytosol_10)
   Genes: HLX51_03970 or HLX51_04390 or HLX51_05120 or HLX51_07650 or HLX51_08970 or HLX51_09130 or HLX51_10095 or HLX51_13265 or HLX51_13760

8879. MNXR95761_c10
   H2O + MNXM8 + MNXM19927 → 2 MNXM1 + MNXM10 + MNXM12480  (cytosol_10)
   Genes: HLX51_03970 or HLX51_04390 or HLX51_05120 or HLX51_07650 or HLX51_08970 or HLX51_09130 or HLX51_10095 or HLX51_13265 or HLX51_13760

8880. MNXR152922_c10_r
   MNXM1 + MNXM10 + MNXM20 → MNXM8 + MNXM733231  (cytosol_10)
   Genes: HLX51_10345

8881. MNXR152922_c10
   MNXM8 + MNXM733231 → MNXM1 + MNXM10 + MNXM20  (cytosol_10)
   Genes: HLX51_10345

8882. MNXR136657_c10_r
   2 MNXM1 + MNXM10 + MNXM1103802 → MNXM8 + MNXM12160  (cytosol_10)
   Genes: HLX51_01045 or HLX51_03990

8883. MNXR136657_c10
   MNXM8 + MNXM12160 → 2 MNXM1 + MNXM10 + MNXM1103802  (cytosol_10)
   Genes: HLX51_01045 or HLX51_03990

8884. MNXR111769_c10_r
   MNXM1 + MNXM10 + MNXM20 → MNXM8 + MNXM1101251  (cytosol_10)
   Genes: HLX51_10345

8885. MNXR111769_c10
   MNXM8 + MNXM1101251 → MNXM1 + MNXM10 + MNXM20  (cytosol_10)
   Genes: HLX51_10345

8886. MNXR95106_c10_r
   MNXM1 + MNXM10 + MNXM6955 → H2O + MNXM8 + MNXM3196  (cytosol_10)
   Genes: HLX51_04705 or HLX51_05565

8887. MNXR95106_c10
   H2O + MNXM8 + MNXM3196 → MNXM1 + MNXM10 + MNXM6955  (cytosol_10)
   Genes: HLX51_04705 or HLX51_05565

8888. MNXR111837_c10_r
   2 MNXM1 + MNXM10 + MNXM5656 → H2O + MNXM8 + MNXM2968  (cytosol_10)
   Genes: HLX51_03970 or HLX51_04390 or HLX51_05120 or HLX51_07650 or HLX51_08970 or HLX51_09130 or HLX51_10095 or HLX51_13265 or HLX51_13760

8889. MNXR111837_c10
   H2O + MNXM8 + MNXM2968 → 2 MNXM1 + MNXM10 + MNXM5656  (cytosol_10)
   Genes: HLX51_03970 or HLX51_04390 or HLX51_05120 or HLX51_07650 or HLX51_08970 or HLX51_09130 or HLX51_10095 or HLX51_13265 or HLX51_13760

8890. MNXR111859_c10_r
   2 MNXM1 + MNXM10 + MNXM6085 → H2O + MNXM8 + MNXM3835  (cytosol_10)
   Genes: HLX51_03970 or HLX51_04390 or HLX51_05120 or HLX51_07650 or HLX51_08970 or HLX51_09130 or HLX51_10095 or HLX51_13265 or HLX51_13760

8891. MNXR111859_c10
   H2O + MNXM8 + MNXM3835 → 2 MNXM1 + MNXM10 + MNXM6085  (cytosol_10)
   Genes: HLX51_03970 or HLX51_04390 or HLX51_05120 or HLX51_07650 or HLX51_08970 or HLX51_09130 or HLX51_10095 or HLX51_13265 or HLX51_13760

8892. MNXR150234_c10_r
   2 MNXM1 + MNXM10 + MNXM726250 → H2O + MNXM8 + MNXM730481  (cytosol_10)
   Genes: HLX51_02285 or HLX51_03970 or HLX51_04390 or HLX51_05120 or HLX51_05640 or HLX51_07650 or HLX51_08970 or HLX51_10095 or HLX51_13265 or HLX51_13760 or HLX51_13905

8893. MNXR150234_c10
   H2O + MNXM8 + MNXM730481 → 2 MNXM1 + MNXM10 + MNXM726250  (cytosol_10)
   Genes: HLX51_02285 or HLX51_03970 or HLX51_04390 or HLX51_05120 or HLX51_05640 or HLX51_07650 or HLX51_08970 or HLX51_10095 or HLX51_13265 or HLX51_13760 or HLX51_13905

8894. MNXR94915_c10_r
   2 MNXM1 + MNXM10 + MNXM4661 → H2O + MNXM8 + MNXM4040  (cytosol_10)
   Genes: HLX51_02785 or HLX51_13210

8895. MNXR94915_c10
   H2O + MNXM8 + MNXM4040 → 2 MNXM1 + MNXM10 + MNXM4661  (cytosol_10)
   Genes: HLX51_02785 or HLX51_13210

8896. MNXR95031_c10_r
   2 MNXM1 + MNXM10 + MNXM3331 → H2O + MNXM8 + MNXM4077  (cytosol_10)
   Genes: HLX51_02785 or HLX51_13210

8897. MNXR95031_c10
   H2O + MNXM8 + MNXM4077 → 2 MNXM1 + MNXM10 + MNXM3331  (cytosol_10)
   Genes: HLX51_02785 or HLX51_13210

8898. MNXR124968_c10_r
   2 MNXM1 + MNXM10 + MNXM1104585 → MNXM8 + MNXM10007  (cytosol_10)
   Genes: HLX51_03990